A KEGG organism pathway
Organism: Vreelandella neptunia MSP3 (Prokaryotes > Bacteria > other Gammaproteobacteria > Vreelandella)
Projected from a reference pathway through KEGG orthologs, so not all of it need apply to this organism.
Only part of this genome's gene assignments is listed here.

Reaction sequence 1 (genes listed for only part of it)
(1) GTP => 2,5-Diamino-6-(5-phospho-D-ribosylamino)pyrimidin-4(3H)-one. GTP + 4 H2O <=> Formate + 2,5-Diamino-6-(5-phospho-D-ribosylamino)pyrimidin-4(3H)-one + 2 Orthophosphate (R00425, EC 3.5.4.25). Catalysed by GTP cyclohydrolase II: ribA (QEN58_05075), ribA (QEN58_18385); 3,4-dihydroxy 2-butanone 4-phosphate synthase / GTP cyclohydrolase II: ribBA (QEN58_06235).
(2) 2,5-Diamino-6-(5-phospho-D-ribosylamino)pyrimidin-4(3H)-one => 5-Amino-6-(5'-phosphoribosylamino)uracil. 2,5-Diamino-6-(5-phospho-D-ribosylamino)pyrimidin-4(3H)-one + H2O <=> 5-Amino-6-(5'-phosphoribosylamino)uracil + Ammonia (R03459, EC 3.5.4.26). Catalysed by diaminohydroxyphosphoribosylaminopyrimidine deaminase / 5-amino-6-(5-phosphoribosylamino)uracil reductase: ribD (QEN58_06230).
(3) 5-Amino-6-(5'-phosphoribosylamino)uracil => 5-Amino-6-(5'-phospho-D-ribitylamino)uracil. 5-Amino-6-(5'-phospho-D-ribitylamino)uracil + NADP+ <=> 5-Amino-6-(5'-phosphoribosylamino)uracil + NADPH + H+ (R03458, EC 1.1.1.193). Catalysed by diaminohydroxyphosphoribosylaminopyrimidine deaminase / 5-amino-6-(5-phosphoribosylamino)uracil reductase: ribD.
(4) 5-Amino-6-(5'-phospho-D-ribitylamino)uracil => 5-Amino-6-(1-D-ribitylamino)uracil. Reaction R07280.
(5) New starting compound: D-Ribulose 5-phosphate => L-3,4-Dihydroxybutan-2-one 4-phosphate. D-Ribulose 5-phosphate <=> L-3,4-Dihydroxybutan-2-one 4-phosphate + Formate (R07281, EC 4.1.99.12). Catalysed by 3,4-dihydroxy 2-butanone 4-phosphate synthase / GTP cyclohydrolase II: ribBA.
(6) 5-Amino-6-(1-D-ribitylamino)uracil + L-3,4-Dihydroxybutan-2-one 4-phosphate => 6,7-Dimethyl-8-(D-ribityl)lumazine. 5-Amino-6-(1-D-ribitylamino)uracil + L-3,4-Dihydroxybutan-2-one 4-phosphate <=> 6,7-Dimethyl-8-(D-ribityl)lumazine + 2 H2O + Orthophosphate (R04457, EC 2.5.1.78). Catalysed by 6,7-dimethyl-8-ribityllumazine synthase: ribE (QEN58_06240).
(7) 6,7-Dimethyl-8-(D-ribityl)lumazine => Riboflavin. Reaction R00066.
(8) Riboflavin => FMN. ATP + Riboflavin <=> ADP + FMN (R00549, EC 2.7.1.26). Catalysed by riboflavin kinase / FMN adenylyltransferase: ribF (QEN58_16355).
(9) FMN => FAD. ATP + FMN <=> Diphosphate + FAD (R00161, EC 2.7.7.2). Catalysed by riboflavin kinase / FMN adenylyltransferase: ribF.

Further reactions
- Reduced FMN => Dimethylbenzimidazole. Reduced FMN + Oxygen <=> Dimethylbenzimidazole + D-Erythrose 4-phosphate + H2O (R09083, EC 1.13.11.79). Catalysed by 5,6-dimethylbenzimidazole synthase: bluB (QEN58_13810).
- Dimethylallyl phosphate + Reduced FMN => Prenylated FMNH2. Dimethylallyl phosphate + Reduced FMN <=> Prenylated FMNH2 + Orthophosphate (R11225, EC 2.5.1.129). Catalysed by flavin prenyltransferase: QEN58_11025.
- Prenol => Dimethylallyl phosphate. Prenol + ATP <=> Dimethylallyl phosphate + ADP (R12897, EC 2.7.1.-). Catalysed by hydroxyethylthiazole kinase: thiM (QEN58_00945).

Name of this pathway: Riboflavin metabolism - Vreelandella neptunia MSP3
KEGG pathway half00740
Class: Metabolism > Metabolism of cofactors and vitamins

Modules complete in this genome
- Riboflavin biosynthesis, plants and bacteria, GTP => riboflavin/FMN/FAD (M00125)
